Cardiolipin Biosynthesis CL(18:1(9Z)/20:4(5Z,8Z,11Z,14Z)/22:5(7Z,10Z,13Z,16Z,19Z)/18:1(9Z)) (SMP0029154, PW030031)

Organism: Homo sapiens
Category: Metabolic

Reactions and transport:
1. NADH + Dihydroxyacetone phosphate + Hydrogen Ion => NAD + Glycerol 3-phosphate; catalyst: Glycerol-3-phosphate dehydrogenase [NAD(+)], cytoplasmic (GPD1)
2. Oleoyl-CoA + Glycerol 3-phosphate => Coenzyme A + LPA(18:1(9Z)/0:0); catalyst: Glycerol-3-phosphate acyltransferase 1, mitochondrial (GPAM)
3. LPA(18:1(9Z)/0:0) + Arachidonyl-CoA => PA(18:1(9Z)/20:4(5Z,8Z,11Z,14Z)) + Coenzyme A; catalyst: 1-acyl-sn-glycerol-3-phosphate acyltransferase epsilon (AGPAT5)
4. PA(18:1(9Z)/20:4(5Z,8Z,11Z,14Z)) + Cytidine triphosphate => CDP-DG(18:1(9Z)/20:4(5Z,8Z,11Z,14Z)) + Pyrophosphate; catalyst: Phosphatidate cytidylyltransferase 2 (CDS2); EC 2.7.7.41
5. CDP-DG(18:1(9Z)/20:4(5Z,8Z,11Z,14Z)) + Glycerol 3-phosphate => Cytidine monophosphate + PGP(18:1(9Z)/20:4(5Z,8Z,11Z,14Z)); catalyst: CDP-diacylglycerol--glycerol-3-phosphate 3-phosphatidyltransferase, mitochondrial (PGS1); EC 2.7.8.5
6. Water + PGP(18:1(9Z)/20:4(5Z,8Z,11Z,14Z)) => Phosphate + PG(18:1(9Z)/20:4(5Z,8Z,11Z,14Z)); catalyst: Phosphatidylglycerophosphatase and protein-tyrosine phosphatase 1 (PTPMT1)
7. CDP-DG(22:5(7Z,10Z,13Z,16Z,19Z)/18:1(9Z)) + PG(18:1(9Z)/20:4(5Z,8Z,11Z,14Z)) => CL(18:1(9Z)/20:4(5Z,8Z,11Z,14Z)/22:5(7Z,10Z,13Z,16Z,19Z)/18:1(9Z)) + Cytidine monophosphate; catalyst: Cardiolipin synthase (CRLS1)

Linked pathways:
Glycolysis via Dihydroxyacetone phosphate

Proteins:
Phosphatidate cytidylyltransferase 2 (CDS2, O95674); Cardiolipin synthase (CRLS1, Q9UJA2); CDP-diacylglycerol--glycerol-3-phosphate 3-phosphatidyltransferase, mitochondrial (PGS1, Q32NB8); Glycerol-3-phosphate acyltransferase 1, mitochondrial (GPAM, Q9HCL2); Glycerol-3-phosphate dehydrogenase [NAD(+)], cytoplasmic (GPD1, P21695); Phosphatidylglycerophosphatase and protein-tyrosine phosphatase 1 (PTPMT1, Q8WUK0); 1-acyl-sn-glycerol-3-phosphate acyltransferase epsilon (AGPAT5, Q9NUQ2)

Metabolites:
Arachidonyl-CoA; CDP-DG(18:1(9Z)/20:4(5Z,8Z,11Z,14Z)); CDP-DG(22:5(7Z,10Z,13Z,16Z,19Z)/18:1(9Z)); CL(18:1(9Z)/20:4(5Z,8Z,11Z,14Z)/22:5(7Z,10Z,13Z,16Z,19Z)/18:1(9Z)); Coenzyme A; Cytidine monophosphate; Cytidine triphosphate; Dihydroxyacetone phosphate; Glycerol 3-phosphate; Hydrogen Ion; LPA(18:1(9Z)/0:0); NAD; NADH; Oleoyl-CoA; PA(18:1(9Z)/20:4(5Z,8Z,11Z,14Z)); PG(18:1(9Z)/20:4(5Z,8Z,11Z,14Z)); PGP(18:1(9Z)/20:4(5Z,8Z,11Z,14Z)); Phosphate; Pyrophosphate; Water

Summary:
Cardiolipin (CL) is an important component of the inner mitochondrial membrane where it constitutes about 20% of the total lipid composition. It is essential for the optimal function of numerous enzymes that are involved in mitochondrial energy metabolism. (Wikipedia) Cardiolipin biosynthesis occurs mainly in the mitochondria, but there also exists an alternative synthesis route for CDP-diacylglycerol that takes place in the endoplasmic reticulum. This second route may supplement this pathway. All membrane-localized enzymes are coloured dark green in the image. First, dihydroxyacetone phosphate (or glycerone phosphate) from glycolysis is used by the cytosolic enzyme glycerol-3-phosphate dehydrogenase [NAD(+)] to synthesize sn-glycerol 3-phosphate. Second, the mitochondrial outer membrane enzyme glycerol-3-phosphate acyltransferase esterifies an acyl-group to the sn-1 position of sn-glycerol 3-phosphate to form 1-acyl-sn-glycerol 3-phosphate (lysophosphatidic acid or LPA). Third, the enzyme 1-acyl-sn-glycerol-3-phosphate acyltransferase converts LPA into phosphatidic acid (PA or 1,2-diacyl-sn-glycerol 3-phosphate) by esterifying an acyl-group to the sn-2 position of the glycerol backbone. PA is then transferred to the inner mitochondrial membrane to continue cardiolipin synthesis. Fourth, magnesium-dependent phosphatidate cytidylyltransferase catalyzes the conversion of PA into CDP-diacylglycerol. Fifth, CDP-diacylglycerol--glycerol-3-phosphate 3-phosphatidyltransferase synthesizes phosphatidylglycerophosphate (PGP). Sixth, phosphatidylglycerophosphatase and protein-tyrosine phosphatase dephosphorylates PGP to form phosphatidylglycerol (PG). Last, cardiolipin synthase catalyzes the synthesis of cardiolipin by transferring a phosphatidyl group from a second CDP-diacylglycerol to PG. It requires a divalent metal cation cofactor.

References:
PMID 16678169, PMID 21173190, PMID 22409430, PMID 18238778, PMID 16460752, PMID 24549054, PMID 7772607, PMID 14702039, PMID 17974005